Path2Models BMID000000141216: Fatty acid elongation
Organism: Sulfurimonas denitrificans (strain ATCC 33889 / DSM 1251)
1 reaction and 1 gene.
The model assigns no subsystems; reactions are grouped by the KEGG pathway of their KEGG reaction, so a group may be only a fragment of its pathway. Arrows are two-way because the pipeline did not curate directions.

reaction | equation | compartment | EC | gene rule | PMID
Palmitoyl-CoA hydrolase | H2O + palmitoyl-CoA <=> H(+) + palmitate + CoA | intracellular | 3.1.2.2, 3.1.2.22 | Suden_1232 | -